Reactions with no subsystem in Escherichia coli (genome 562.50220) (part 3 of 4)
Subsystem of BiGGr 562_50220, a genome-scale metabolic model of Escherichia coli (genome 562.50220). It holds 579 reactions and 251 genes.

reaction | equation | compartment | EC | gene rule | PMID
__Ecoli_panGEMs__O16GALFT: Galactofuranosyltransferase (LPS O16 antigen biosynthesis) | Glucosyl-O-acetyl-rhamanosyl-N-acetylglucosamyl-undecaprenyl diphosphate + UDP-alpha-D-galactofuranose(2-) -> Galactofuranosyl-glucosyl-O-acetyl-rhamanosyl-N-acetylglucosamyl-undecaprenyl diphosphate + hydron + UDP(3-) | cytosol | - | GAP | -
__Ecoli_panGEMs__O16GLCT2: Glucosyltransferase II (LPS O16 antigen biosynthesis) | Galactofuranosyl-glucosyl-O-acetyl-rhamanosyl-N-acetylglucosamyl-undecaprenyl diphosphate + UDP-alpha-D-glucose(2-) -> hydron + O16 antigen undecaprenyl diphosphate + UDP(3-) | cytosol | - | - | -
__Ecoli_panGEMs__PUACGAMS: Poly-?-1,6-N-acetyl-D-glucosamine synthase | Poly-?-1,6-N-acetyl-D-glucosamine + UDP(3-) <-> UDP-N-acetyl-alpha-D-glucosamine(2-) | cytosol | - | EKAEDLHP_04388 and EKAEDLHP_04387 | -
__Ecoli_panGEMs__APH140: Acylphosphatase (C14:0) | H2O + Tetradecanoyl-phosphate (n-C14:0) -> 2 hydron + phosphate + tetradecanoate | cytosol | - | EKAEDLHP_04443 | -
__Ecoli_panGEMs__2AGPEAT140: 2-acyl-glycerophospho-ethanolamine acyltransferase (n-C14:0) | PE(0:0/14:0) + ATP(4-) + tetradecanoate -> adenosine 5'-monophosphate(2-) + Phosphatidylethanolamine (ditetradecanoyl, n-C14:0) + diphosphate(3-) | cytosol | - | EKAEDLHP_02610 | -
__Ecoli_panGEMs__2AGPGAT140: 2-acyl-glycerophospho-glycerol acyltransferase (n-C14:0) | 2-Acyl-sn-glycero-3-phosphoglycerol (n-C14:0) + ATP(4-) + tetradecanoate -> adenosine 5'-monophosphate(2-) + Phosphatidylglycerol (ditetradecanoyl, n-C14:0) + diphosphate(3-) | cytosol | - | EKAEDLHP_02610 | -
__Ecoli_panGEMs__LPLIPAL2ATG140: Lysophospholipase L2 (acyltransferase, 2-acyl-glycerophosphoglycerol, n-C14:0) | 2-Acyl-sn-glycero-3-phosphoglycerol (n-C14:0) + Phosphatidylglycerol (ditetradecanoyl, n-C14:0) -> Acyl phosphatidylglycerol (n-C14:0) + sn-glycero-3-phosphoglycerol(1-) | cytosol | - | EKAEDLHP_01570 | -
__Ecoli_panGEMs__LPLIPAL2ATE140: Lysophospholipase L2 (acyltransferase, 2-acyl-glycerophosphoethanolamine, n-C14:0) | PE(0:0/14:0) + Phosphatidylglycerol (ditetradecanoyl, n-C14:0) -> Acyl phosphatidylglycerol (n-C14:0) + glycerophosphatidylethanolamine | cytosol | - | EKAEDLHP_01570 | -
__Ecoli_panGEMs__SCYSDS: SUF Cysteine desulfuration | L-cysteine zwitterion + SufSE sulfur acceptor complex -> L-alanine + SufSE with bound sulfur | cytosol | - | EKAEDLHP_03733 and EKAEDLHP_03734 | -
__Ecoli_panGEMs__FECRMR1: Ferrichrome reductase | FADH2(2-) + 2 Ferrichrome -> FAD + 2 iron(2+) + 2 Ferrichrome minus Fe(III) + 2 hydron | cytosol | - | - | -
__Ecoli_panGEMs__ARBTNR1: Aerobactin reductase | 2 Aerobactin + FADH2(2-) -> 2 aerobactinate(3-) + FAD + 2 iron(2+) + 2 hydron | cytosol | - | - | -
__Ecoli_panGEMs__FEOXAMR1: Ferroxamine reductase | FADH2(2-) + 2 Generic ferrioxamine-Fe-III -> FAD + 2 iron(2+) + 2 Ferroxamine minus Fe(3) + 2 hydron | cytosol | - | EKAEDLHP_01027 | -
__Ecoli_panGEMs__FE3HOXR1: Fe(III)hydroxamate reductase | FADH2(2-) + 2 Fe(III)hydroxamate -> FAD + 2 iron(2+) + 2 Fe(III)hydoxamate, unloaded + 2 hydron | cytosol | - | - | -
__Ecoli_panGEMs__CPGNR1: Coprogen(Fe(III)) reductase | 2 Coprogen + FADH2(2-) -> 2 Coprogen unloaded (no Fe(III)) + FAD + 2 iron(2+) + 2 hydron | cytosol | - | - | -
__Ecoli_panGEMs__ACOAD7f: Acyl-CoA dehydrogenase (hexadecanoyl-CoA) | FAD + palmitoyl-CoA(4-) <-> FADH2(2-) + (E)-hexadec-2-enoyl-CoA(4-) | cytosol | - | EKAEDLHP_00742 | -
__Ecoli_panGEMs__ACOAD8f: Acyl-CoA dehydrogenase (octadecanoyl-CoA) | FAD + stearoyl-CoA(4-) <-> FADH2(2-) + trans-2-octadecenoyl-CoA(4-) | cytosol | - | EKAEDLHP_00742 | -
__Ecoli_panGEMs__ACOAD5f: Acyl-CoA dehydrogenase (dodecanoyl-CoA) | lauroyl-CoA(4-) + FAD <-> trans-dodec-2-enoyl-CoA(4-) + FADH2(2-) | cytosol | - | EKAEDLHP_00742 | -
__Ecoli_panGEMs__ACOAD3f: Acyl-CoA dehydrogenase (octanoyl-CoA) | FAD + octanoyl-CoA(4-) <-> FADH2(2-) + trans-oct-2-enoyl-CoA(4-) | cytosol | - | EKAEDLHP_00742 | -
__Ecoli_panGEMs__ACOAD2f: Acyl-CoA dehydrogenase (hexanoyl-CoA) | FAD + hexanoyl-CoA(4-) <-> FADH2(2-) + trans-hex-2-enoyl-CoA(4-) | cytosol | - | EKAEDLHP_00742 | -
__Ecoli_panGEMs__ACOAD4f: Acyl-CoA dehydrogenase (decanoyl-CoA) | decanoyl-CoA(4-) + FAD <-> trans-dec-2-enoyl-CoA(4-) + FADH2(2-) | cytosol | - | EKAEDLHP_00742 | -
__Ecoli_panGEMs__ACOAD6f: Acyl-CoA dehydrogenase (tetradecanoyl-CoA) | FAD + myristoyl-CoA(4-) <-> FADH2(2-) + trans-tetradec-2-enoyl-CoA(4-) | cytosol | - | EKAEDLHP_00742 | -
__Ecoli_panGEMs__ACOAD1fr: Acyl-CoA dehydrogenase (butanoyl-CoA) | crotonoyl-CoA(4-) + FADH2(2-) -> butyryl-CoA(4-) + FAD | cytosol | - | EKAEDLHP_03718 | -
__Ecoli_panGEMs__ACOAD1fr:2: Acyl-CoA dehydrogenase (butanoyl-CoA) | butyryl-CoA(4-) + FAD -> crotonoyl-CoA(4-) + FADH2(2-) | cytosol | - | EKAEDLHP_00742 | -
__Ecoli_panGEMs__APH180: Acylphosphatase (C18:0) | H2O + Octadecanoyl-phosphate (n-C18:0) -> 2 hydron + octadecanoate + phosphate | cytosol | - | EKAEDLHP_04443 | -
__Ecoli_panGEMs__2AGPGAT180: 2-acyl-glycerophospho-glycerol acyltransferase (n-C18:0) | 2-Acyl-sn-glycero-3-phosphoglycerol (n-C18:0) + ATP(4-) + octadecanoate -> adenosine 5'-monophosphate(2-) + Phosphatidylglycerol (dioctadecanoyl, n-C18:0) + diphosphate(3-) | cytosol | - | EKAEDLHP_02610 | -
__Ecoli_panGEMs__PGSA141: Phosphatidylglycerol synthase (n-C14:1) | CDP-1,2-ditetradec-7-enoylglycerol + sn-glycerol 3-phosphate(2-) -> cytidine 5'-monophosphate(2-) + hydron + Phosphatidylglycerophosphate (ditetradec-7-enoyl, n-C14:1) | cytosol | - | EKAEDLHP_03507 | -
__Ecoli_panGEMs__PGPP141: Phosphatidylglycerol phosphate phosphatase (n-C14:1) | H2O + Phosphatidylglycerophosphate (ditetradec-7-enoyl, n-C14:1) -> Phosphatidylglycerol (ditetradec-7-enoyl, n-C14:1) + phosphate | cytosol | - | EKAEDLHP_00532 or EKAEDLHP_04151 | -
__Ecoli_panGEMs__PSSA141: Phosphatidylserine syntase (n-C14:1) | CDP-1,2-ditetradec-7-enoylglycerol + L-serine -> cytidine 5'-monophosphate(2-) + hydron + Phosphatidylserine (ditetradec-7-enoyl, n-C14:1) | cytosol | - | EKAEDLHP_02832 | -
__Ecoli_panGEMs__PSSA180: Phosphatidylserine syntase (n-C18:0) | CDP-1,2-dioctadecanoylglycerol + L-serine -> cytidine 5'-monophosphate(2-) + hydron + Phosphatidylserine (dioctadecanoyl, n-C18:0) | cytosol | - | EKAEDLHP_02832 | -
__Ecoli_panGEMs__CDAPPA180: CDP-Diacylglycerol pyrophostatase (n-C18:0) | CDP-1,2-dioctadecanoylglycerol + H2O -> cytidine 5'-monophosphate(2-) + 2 hydron + 1,2-dioctadecanoyl-sn-glycerol 3-phosphate | cytosol | - | EKAEDLHP_01470 | -
__Ecoli_panGEMs__PAPA180: Phosphatidate phosphatase (n-C18:0) | H2O + 1,2-dioctadecanoyl-sn-glycerol 3-phosphate -> 1,2-dioctadecanoyl-sn-glycerol + phosphate | cytosol | - | EKAEDLHP_04151 | -
__Ecoli_panGEMs__DAGK180: Diacylglycerol kinase (n-C18:0) | 1,2-dioctadecanoyl-sn-glycerol + ATP(4-) -> ADP(3-) + hydron + 1,2-dioctadecanoyl-sn-glycerol 3-phosphate | cytosol | - | EKAEDLHP_01334 | -
__Ecoli_panGEMs__CDAPPA140: CDP-Diacylglycerol pyrophostatase (n-C14:0) | CDP-1,2-ditetradecanoylglycerol + H2O -> cytidine 5'-monophosphate(2-) + 2 hydron + 1,2-dimyrsitoylphosphatidate(2-) | cytosol | - | EKAEDLHP_01470 | -
__Ecoli_panGEMs__PGSA140: Phosphatidylglycerol synthase (n-C14:0) | CDP-1,2-ditetradecanoylglycerol + sn-glycerol 3-phosphate(2-) -> cytidine 5'-monophosphate(2-) + hydron + Phosphatidylglycerophosphate (ditetradecanoyl, n-C14:0) | cytosol | - | EKAEDLHP_03507 | -
__Ecoli_panGEMs__PGPP140: Phosphatidylglycerol phosphate phosphatase (n-C14:0) | H2O + Phosphatidylglycerophosphate (ditetradecanoyl, n-C14:0) -> Phosphatidylglycerol (ditetradecanoyl, n-C14:0) + phosphate | cytosol | - | EKAEDLHP_00532 or EKAEDLHP_04151 | -
__Ecoli_panGEMs__LPADSS: Lipid A disaccaride synthase | lipid X(2-) + UDP-2,3-bis(3-hydroxytetradecanoyl)glucosamine -> hydron + 2,3,2',3'-tetrakis(3-hydroxytetradecanoyl)-alpha-D-glucosaminyl-1,6-beta-D-glucosamine 1-phosphate(2-) + UDP(3-) | cytosol | - | EKAEDLHP_00813 | -
__Ecoli_panGEMs__3HAD140: 3-hydroxyacyl-[acyl-carrier-protein] dehydratase (n-C14:0) | (R)-3-Hydroxytetradecanoyl-[acyl-carrier protein] -> H2O + Trans-Tetradec-2-enoyl-[acyl-carrier protein] | cytosol | - | EKAEDLHP_04457 or EKAEDLHP_00815 | -
__Ecoli_panGEMs__PGSA181: Phosphatidylglycerol synthase (n-C18:1) | CDP-1,2-dioctadec-11-enoylglycerol + sn-glycerol 3-phosphate(2-) -> cytidine 5'-monophosphate(2-) + hydron + Phosphatidylglycerophosphate (dioctadec-11-enoyl, n-C18:1) | cytosol | - | EKAEDLHP_03507 | -
__Ecoli_panGEMs__PGPP181: Phosphatidylglycerol phosphate phosphatase (n-C18:1) | H2O + Phosphatidylglycerophosphate (dioctadec-11-enoyl, n-C18:1) -> Phosphatidylglycerol (dioctadec-11-enoyl, n-C18:1) + phosphate | cytosol | - | EKAEDLHP_04151 or EKAEDLHP_00532 | -
__Ecoli_panGEMs__LPLIPAL2ATG181: Lysophospholipase L2 (acyltransferase, 2-acyl-glycerophosphoglycerol, n-C18:1) | 2-Acyl-sn-glycero-3-phosphoglycerol (n-C18:1) + Phosphatidylglycerol (dioctadec-11-enoyl, n-C18:1) -> Acyl phosphatidylglycerol (n-C18:1) + sn-glycero-3-phosphoglycerol(1-) | cytosol | - | EKAEDLHP_01570 | -
__Ecoli_panGEMs__LPLIPAL2ATE181: Lysophospholipase L2 (acyltransferase, 2-acyl-glycerophosphoethanolamine, n-C18:1) | 2-Acyl-sn-glycero-3-phosphoethanolamine (n-C18:1) + Phosphatidylglycerol (dioctadec-11-enoyl, n-C18:1) -> Acyl phosphatidylglycerol (n-C18:1) + glycerophosphatidylethanolamine | cytosol | - | EKAEDLHP_01570 | -
__Ecoli_panGEMs__CFAS180G: Cyclopropane fatty acid synthase (Phosphatidylglycerol, n-C18:0) | 2 (S)-S-adenosyl-L-methionine + Phosphatidylglycerol (dioctadec-11-enoyl, n-C18:1) -> 2 S-adenosyl-L-homocysteine zwitterion + Cyclopropane phosphatidylglycerol (dioctadec-11,12-cyclo-anoyl, n-C18:0 cyclo) + 2 hydron | cytosol | - | EKAEDLHP_03752 | -
__Ecoli_panGEMs__PSSA181: Phosphatidylserine syntase (n-C18:1) | CDP-1,2-dioctadec-11-enoylglycerol + L-serine -> cytidine 5'-monophosphate(2-) + hydron + Phosphatidylserine (dioctadec-11-enoyl, n-C18:1) | cytosol | - | EKAEDLHP_02832 | -
__Ecoli_panGEMs__RNDR2b: Ribonucleoside-diphosphate reductase (GDP) (glutaredoxin) | GDP(3-) + Glutaredoxin (reduced) -> dGDP(3-) + Glutaredoxin (oxidized) + H2O | cytosol | - | (EKAEDLHP_00066 and EKAEDLHP_02770 and EKAEDLHP_02769) or (EKAEDLHP_02770 and EKAEDLHP_02769 and EKAEDLHP_04349) or (EKAEDLHP_02770 and EKAEDLHP_02769 and EKAEDLHP_03760) or (EKAEDLHP_02770 and EKAEDLHP_02769 and EKAEDLHP_01804) | -
__Ecoli_panGEMs__PSSA161: Phosphatidylserine syntase (n-C16:1) | CDP-1,2-dihexadec-9-enoylglycerol + L-serine -> cytidine 5'-monophosphate(2-) + hydron + Phosphatidylserine (dihexadec-9-enoyl, n-C16:1) | cytosol | - | EKAEDLHP_02832 | -
__Ecoli_panGEMs__PGSA161: Phosphatidylglycerol synthase (n-C16:1) | CDP-1,2-dihexadec-9-enoylglycerol + sn-glycerol 3-phosphate(2-) -> cytidine 5'-monophosphate(2-) + hydron + Phosphatidylglycerophosphate (dihexadec-9-enoyl, n-C16:1) | cytosol | - | EKAEDLHP_03507 | -
__Ecoli_panGEMs__PGPP161: Phosphatidylglycerol phosphate phosphatase (n-C16:1) | H2O + Phosphatidylglycerophosphate (dihexadec-9-enoyl, n-C16:1) -> Phosphatidylglycerol (dihexadec-9-enoyl, n-C16:1) + phosphate | cytosol | - | EKAEDLHP_00532 or EKAEDLHP_04151 | -
__Ecoli_panGEMs__FDMO4: FMNH2-dependent monooxygenase (butanesulfonate) | butane-1-sulfonate + FMNH2(2-) + dioxygen -> butanal + FMN + H2O + hydron + sulfite | cytosol | - | EKAEDLHP_04476 | -
__Ecoli_panGEMs__FE3HOXR2: Fe(III)hydroxamate reductase | 2 Fe(III)hydroxamate + FMNH2(2-) -> 2 iron(2+) + 2 Fe(III)hydoxamate, unloaded + FMN + 2 hydron | cytosol | - | - | -
__Ecoli_panGEMs__FDMO6: FMNH2-dependent monooxygenase (sulfoacetate) | FMNH2(2-) + dioxygen + sulfonatoacetate -> FMN + glyoxylate + H2O + hydron + sulfite | cytosol | - | EKAEDLHP_04476 | -
__Ecoli_panGEMs__FECRMR2: Ferrichrome reductase | 2 Ferrichrome + FMNH2(2-) -> 2 iron(2+) + 2 Ferrichrome minus Fe(III) + FMN + 2 hydron | cytosol | - | - | -
__Ecoli_panGEMs__ARBTNR2: Aerobactin reductase | 2 Aerobactin + FMNH2(2-) -> 2 aerobactinate(3-) + 2 iron(2+) + FMN + 2 hydron | cytosol | - | - | -
__Ecoli_panGEMs__FEOXAMR2: Ferroxamine reductase | 2 Generic ferrioxamine-Fe-III + FMNH2(2-) -> 2 iron(2+) + 2 Ferroxamine minus Fe(3) + FMN + 2 hydron | cytosol | - | EKAEDLHP_01027 | -
__Ecoli_panGEMs__FEENTERR2: Fe-enterobactin reduction (Fe(III)-unloading) | 2 Fe-enterobactin + FMNH2(2-) -> 2 enterobactin + 2 iron(2+) + FMN + 2 hydron | cytosol | - | - | -
__Ecoli_panGEMs__FDMO2: FMNH2-dependent monooxygenase (methanesulfonate) | FMNH2(2-) + methanesulfonate + dioxygen -> formaldehyde + FMN + H2O + hydron + sulfite | cytosol | - | EKAEDLHP_04476 | -
__Ecoli_panGEMs__CPGNR2: Coprogen(Fe(III)) reductase | 2 Coprogen + FMNH2(2-) -> 2 Coprogen unloaded (no Fe(III)) + 2 iron(2+) + FMN + 2 hydron | cytosol | - | - | -
__Ecoli_panGEMs__DHNPA2r: Dihydroneopterin aldolase reversible | Dihydroneopterin <-> 2-amino-6-(hydroxymethyl)-7,8-dihydropteridin-4-ol + (Z)-1,2-ethenediol | cytosol | - | EKAEDLHP_02355 | -
__Ecoli_panGEMs__CDAPPA120: CDP-Diacylglycerol pyrophostatase (n-C12:0) | CDP-1,2-didodecanoylglycerol + H2O -> cytidine 5'-monophosphate(2-) + 2 hydron + 1,2-didodecanoyl-sn-glycerol 3-phosphate | cytosol | - | EKAEDLHP_01470 | -
__Ecoli_panGEMs__PSSA120: Phosphatidylserine syntase (n-C12:0) | CDP-1,2-didodecanoylglycerol + L-serine -> cytidine 5'-monophosphate(2-) + hydron + Phosphatidylserine (didodecanoyl, n-C12:0) | cytosol | - | EKAEDLHP_02832 | -
__Ecoli_panGEMs__APG3PAT181: Acyl-phosphate:glycerol-3-phosphate acyltransferase (C18:1) | sn-glycerol 3-phosphate(2-) + Octadecanoyl-phosphate (n-C18:1) -> 1-octadec-11-enoyl-sn-glycerol 3-phosphate + hydron + phosphate | cytosol | - | EKAEDLHP_02354 | -
__Ecoli_panGEMs__APH181: Acylphosphatase (C18:1) | H2O + Octadecanoyl-phosphate (n-C18:1) -> 2 hydron + oleate + phosphate | cytosol | - | EKAEDLHP_04443 | -
__Ecoli_panGEMs__2AGPGAT181: 2-acyl-glycerophospho-glycerol acyltransferase (n-C18:1) | 2-Acyl-sn-glycero-3-phosphoglycerol (n-C18:1) + ATP(4-) + oleate -> adenosine 5'-monophosphate(2-) + Phosphatidylglycerol (dioctadec-11-enoyl, n-C18:1) + diphosphate(3-) | cytosol | - | EKAEDLHP_02610 | -
__Ecoli_panGEMs__2AGPEAT181: 2-acyl-glycerophospho-ethanolamine acyltransferase (n-C18:1) | 2-Acyl-sn-glycero-3-phosphoethanolamine (n-C18:1) + ATP(4-) + oleate -> adenosine 5'-monophosphate(2-) + Phosphatidylethanolamine (dioctadec-11-enoyl, n-C18:1) + diphosphate(3-) | cytosol | - | EKAEDLHP_02610 | -
__Ecoli_panGEMs__METSOXR1: L-methionine-S-oxide reductase | L-methionine (S)-S-oxide + Reduced thioredoxin -> H2O + L-methionine + Oxidized thioredoxin | cytosol | - | (EKAEDLHP_02835 and EKAEDLHP_01151) or (EKAEDLHP_01619 and EKAEDLHP_01151) or (EKAEDLHP_01871 and EKAEDLHP_02835) or (EKAEDLHP_01871 and EKAEDLHP_01619) | -
__Ecoli_panGEMs__METSOXR2: L-methionine-R-sulfoxide reductase | L-methionine (R)-S-oxide + Reduced thioredoxin -> H2O + L-methionine + Oxidized thioredoxin | cytosol | - | (EKAEDLHP_02835 and EKAEDLHP_03642) or (EKAEDLHP_01619 and EKAEDLHP_03642) or (EKAEDLHP_03587 and EKAEDLHP_01619) or (EKAEDLHP_03587 and EKAEDLHP_02835) | -
__Ecoli_panGEMs__RNDR2: Ribonucleoside-diphosphate reductase (GDP) | GDP(3-) + Reduced thioredoxin -> dGDP(3-) + H2O + Oxidized thioredoxin | cytosol | - | (EKAEDLHP_01619 and EKAEDLHP_03178 and EKAEDLHP_03177) or (EKAEDLHP_02835 and EKAEDLHP_03178 and EKAEDLHP_03177) | -
__Ecoli_panGEMs__THIORDXi: Hydrogen peroxide reductase (thioredoxin) | hydrogen peroxide + Reduced thioredoxin -> 2 H2O + Oxidized thioredoxin | cytosol | - | (EKAEDLHP_01619 and EKAEDLHP_02940) or EKAEDLHP_03703 or (EKAEDLHP_02835 and EKAEDLHP_02940) | -
__Ecoli_panGEMs__DSBDR: DsbD reductase | Fused thiol:disulfide interchange protein (oxidized) + Reduced thioredoxin -> Fused thiol:disulfide interchange protein (reduced) + Oxidized thioredoxin | cytosol | - | (EKAEDLHP_02835 and EKAEDLHP_01241) or (EKAEDLHP_01619 and EKAEDLHP_01241) | -
__Ecoli_panGEMs__HEMEOS: Heme O synthase | 2-trans,6-trans-farnesyl diphosphate(3-) + H2O + ferroheme b(2-) -> ferroheme o(2-) + diphosphate(3-) | cytosol | - | EKAEDLHP_00519 | -
ICHORS:2: isochorismate synthase | chorismate(2-) -> isochorismate(2-) | cytosol | - | EKAEDLHP_00320 | -
__Ecoli_panGEMs__DNMPPA: Dihydroneopterin monophosphate dephosphorylase | 7,8-dihydroneopterin 3'-phosphate(2-) + H2O -> Dihydroneopterin + phosphate | cytosol | - | - | -
__Ecoli_panGEMs__DHNPTE: Dihydroneopterin epimerase | Dihydroneopterin <-> 7,8-dihydromonapterin | cytosol | - | EKAEDLHP_02355 | -
__Ecoli_panGEMs__CYANST: Cyanide sulfurtransferase | hydrogen cyanide + Thiosulfate -> hydron + sulfite + thiocyanate | cytosol | - | EKAEDLHP_02004 or EKAEDLHP_02777 or EKAEDLHP_02896 | -
GLUN_1: glutaminase | L-glutamine + H2O -> L-glutamate(1-) + ammonium | cytosol | - | EKAEDLHP_00463 or EKAEDLHP_03922 | -
__Ecoli_panGEMs__TDPAGTA: DTDP-4-amino-4,6-dideoxy-D-glucose transaminase | dTDP-4-dehydro-6-deoxy-alpha-D-glucose(2-) + L-glutamate(1-) -> 2-oxoglutarate(2-) + DTDP-4-amino-4,6-dideoxy-D-galactose | cytosol | - | EKAEDLHP_01609 | -
__Ecoli_panGEMs__ASCBPL: L-ascorbate 6-phosphate lactonase | L-ascorbate-6-phosphate + H2O -> 3-dehydro-L-gulonate 6-phosphate + hydron | cytosol | - | EKAEDLHP_01184 | -
PPTHpp: Phosphonate hydrogenase (periplasm) | H2O + hydrogenphosphite -> dihydrogen + phosphate | periplasm | - | EKAEDLHP_00566 | -
__Ecoli_panGEMs__CYANSTpp: Cyanide sulfurtransferase (periplasmic) | hydrogen cyanide + Thiosulfate -> hydron + sulfite + thiocyanate | periplasm | - | EKAEDLHP_04120 | -
SPODMpp: superoxide dismutase | 2 hydron + 2 superoxide -> hydrogen peroxide + dioxygen | periplasm | 1.15.1.1 | EKAEDLHP_03768 | -
__Ecoli_panGEMs__LIPAHT2ex: Core oligosaccharide lipid A:hexadecanoate transferase (n-C16:0) (extracellular membrane) | Core oligosaccharide lipid A + hydron + hexadecanoate -> H2O + Hepta-acylated core oligosaccharide lipid A (E. coli) | extracellular space | - | EKAEDLHP_00290 | -
__Ecoli_panGEMs__LIPAHTex: Lipid A:hexadecanoate transferase (n-C16:0) (extracellular membrane) | hydron + hexadecanoate + (Kdo)2-lipid A(6-) (E. coli) -> H2O + Hepta-acylated KDO(2)-lipid (A) | extracellular space | - | EKAEDLHP_00290 | -
__Ecoli_panGEMs__ECAP1pp: Enterobacterial common antigen polymerase (periplasm) | 2 alpha-D-FucNAc4-(1->4)-beta-D-ManNAcA-(1->4)-D-GlcNAc-undecaprenyl diphosphate(3-) -> (enterobacterial common antigen)x2 undecaprenyl-diphosphate + hydron + ditrans,polycis-undecaprenyl diphosphate(3-) | periplasm | - | EKAEDLHP_01615 and EKAEDLHP_01606 | -
__Ecoli_panGEMs__ECAP2pp: Enterobacterial common antigen polymerase (periplasm) | (enterobacterial common antigen)x2 undecaprenyl-diphosphate + alpha-D-FucNAc4-(1->4)-beta-D-ManNAcA-(1->4)-D-GlcNAc-undecaprenyl diphosphate(3-) -> (enterobacterial common antigen)x3 undecaprenyl-diphosphate + hydron + ditrans,polycis-undecaprenyl diphosphate(3-) | periplasm | - | EKAEDLHP_01615 and EKAEDLHP_01606 | -
__Ecoli_panGEMs__ECAP3pp: Enterobacterial common antigen polymerase (periplasm) | (enterobacterial common antigen)x3 undecaprenyl-diphosphate + alpha-D-FucNAc4-(1->4)-beta-D-ManNAcA-(1->4)-D-GlcNAc-undecaprenyl diphosphate(3-) -> (enterobacterial common antigen)x4 undecaprenyl-diphosphate + hydron + ditrans,polycis-undecaprenyl diphosphate(3-) | periplasm | - | EKAEDLHP_01615 and EKAEDLHP_01606 | -
__Ecoli_panGEMs__ECA4OALpp: Enterobacterial common antigen (x4) O-antigen ligase (periplasm) | Core oligosaccharide lipid A + (enterobacterial common antigen)x4 undecaprenyl-diphosphate -> (enterobacterial common antigen)x4 core oligosaccharide lipid A + hydron + ditrans,polycis-undecaprenyl diphosphate(3-) | periplasm | - | GAP | -
__Ecoli_panGEMs__COLIPAKpp: Lipid A core kinase (periplasm) | Core oligosaccharide lipid A + ditrans,polycis-undecaprenyl diphosphate(3-) -> Core oligosaccharide lipid A diphosphate + ditrans,polycis-undecaprenyl phosphate(2-) | periplasm | - | EKAEDLHP_03231 | -
__Ecoli_panGEMs__FE3HOXR3: Fe(III)hydroxamate reductase | 2 Fe(III)hydroxamate + 1,5-dihydroriboflavin -> 2 iron(2+) + 2 Fe(III)hydoxamate, unloaded + 2 hydron + riboflavin | cytosol | - | - | -
__Ecoli_panGEMs__FEENTERR3: Fe-enterobactin reduction (Fe(III)-unloading) | 2 Fe-enterobactin + 1,5-dihydroriboflavin -> 2 enterobactin + 2 iron(2+) + 2 hydron + riboflavin | cytosol | - | - | -
__Ecoli_panGEMs__LA4NTpp: 4-amino-4-deoxy-L-arabinotransferase (LPS lipid A modification, periplasmic face of membrane)) | Core oligosaccharide lipid A + Undecaprenyl phosphate-4-amino-4-deoxy-L-arabinose -> 4-Amino-4-deoxy-L-arabinose modified core oligosaccharide lipid A + ditrans,polycis-undecaprenyl phosphate(2-) | periplasm | - | EKAEDLHP_03158 | -
__Ecoli_panGEMs__AGM4PA: N-Acetyl-D-glucosamine(anhydrous)N-Acetylmuramyl-tetrapeptide amidase | N-Acetyl-D-glucosamine(anhydrous)N-Acetylmuramyl-tetrapeptide + H2O -> L-alanine-D-glutamate-meso-2,6-diaminoheptanedioate-D-alanine + N-Acetyl-D-glucosamine(anhydrous)N-Acetylmuramic acid | cytosol | - | EKAEDLHP_00885 | -
__Ecoli_panGEMs__4PCP: Tetrapeptide L,D-carboxypeptidase | L-alanine-D-glutamate-meso-2,6-diaminoheptanedioate-D-alanine + H2O -> L-alanine-D-glutamate-meso-2,6-diaminoheptanedioate + D-alanine | cytosol | - | EKAEDLHP_04242 | -
__Ecoli_panGEMs__LADGMDH: L-alanyl-gamma-D-glutamyl-meso-diaminopimelate hydrolase | L-alanine-D-glutamate-meso-2,6-diaminoheptanedioate + H2O -> meso-2,6-diaminopimelic acid dizwitterion + L-alanyl-D-glutamate(1-) | cytosol | - | EKAEDLHP_04102 | -
__Ecoli_panGEMs__UM3PL: UDP-N-acetylmuramate:L-alanyl-gamma-D-glutamyl-meso-diaminopimelate ligase | L-alanine-D-glutamate-meso-2,6-diaminoheptanedioate + ATP(4-) + UDP-N-acetyl-alpha-D-muramate(3-) -> ADP(3-) + hydron + phosphate + UDP-N-acetyl-alpha-D-muramoyl-L-alanyl-D-gamma-glutamyl-meso-2,6-diaminoheptanedioate(4-) | cytosol | - | EKAEDLHP_01139 | -
__Ecoli_panGEMs__DAAD: D-Amino acid dehydrogenase | D-alanine + FAD + H2O -> FADH2(2-) + ammonium + pyruvate | cytosol | - | EKAEDLHP_04246 | -
__Ecoli_panGEMs__UM4PL: UDP-N-acetylmuramate:L-alanyl-gamma-D-glutamyl-meso-diaminopimelate-D-alanine ligase | L-alanine-D-glutamate-meso-2,6-diaminoheptanedioate-D-alanine + ATP(4-) + UDP-N-acetyl-alpha-D-muramate(3-) -> ADP(3-) + hydron + phosphate + UDP-N-acetylmuramoyl-L-alanyl-D-gamma-glutamyl-meso-2,6-diaminopimelate-D-alanine | cytosol | - | EKAEDLHP_01139 | -
__Ecoli_panGEMs__UM4PCP: UDP-N-acetylmuramoyl-L-alanyl-D-gamma-glutamyl-meso-2,6-diaminopimelate-D-alanine L,D-carboxypeptidase | H2O + UDP-N-acetylmuramoyl-L-alanyl-D-gamma-glutamyl-meso-2,6-diaminopimelate-D-alanine -> D-alanine + UDP-N-acetyl-alpha-D-muramoyl-L-alanyl-D-gamma-glutamyl-meso-2,6-diaminoheptanedioate(4-) | cytosol | - | EKAEDLHP_04242 | -
__Ecoli_panGEMs__AGMH: N-Acetyl-D-glucosamine(anhydrous)N-Acetylmuramyl beta -1,4-N-acetylglucosaminidase | N-Acetyl-D-glucosamine(anhydrous)N-Acetylmuramic acid + H2O -> N-acetyl-D-glucosamine + 1,6-anhydro-N-acetyl-beta-muramate | cytosol | - | EKAEDLHP_04307 | -
__Ecoli_panGEMs__DAPAL: 2,3-diaminopropionate amonnia lyase | 2,3-diaminopropionate + H2O -> 2 ammonium + pyruvate | cytosol | - | EKAEDLHP_02564 | -
__Ecoli_panGEMs__ARBTNR3: Aerobactin reductase | 2 Aerobactin + 1,5-dihydroriboflavin -> 2 aerobactinate(3-) + 2 iron(2+) + 2 hydron + riboflavin | cytosol | - | - | -
__Ecoli_panGEMs__FEOXAMR3: Ferroxamine reductase | 2 Generic ferrioxamine-Fe-III + 1,5-dihydroriboflavin -> 2 iron(2+) + 2 Ferroxamine minus Fe(3) + 2 hydron + riboflavin | cytosol | - | EKAEDLHP_01027 | -
__Ecoli_panGEMs__FECRMR3: Ferrichrome reductase | 2 Ferrichrome + 1,5-dihydroriboflavin -> 2 iron(2+) + 2 Ferrichrome minus Fe(III) + 2 hydron + riboflavin | cytosol | - | - | -
__Ecoli_panGEMs__CPGNR3: Coprogen(Fe(III)) reductase | 2 Coprogen + 1,5-dihydroriboflavin -> 2 Coprogen unloaded (no Fe(III)) + 2 iron(2+) + 2 hydron + riboflavin | cytosol | - | - | -
__Ecoli_panGEMs__AAMYL: Alpha-amylase | 1,4-alpha-D-glucan -> Maltohexaose | cytosol | - | EKAEDLHP_03492 | -
__Ecoli_panGEMs__AAMYLpp: Alpha-amylase (periplasm) | 1,4-alpha-D-glucan -> Maltohexaose | periplasm | - | EKAEDLHP_01851 | -
__Ecoli_panGEMs__AGM4PCP: N-Acetyl-D-glucosamine(anhydrous)N-Acetylmuramyl-tetrapeptide L,D-carboxypeptidase | N-Acetyl-D-glucosamine(anhydrous)N-Acetylmuramyl-tetrapeptide + H2O -> D-alanine + N-Acetyl-D-glucosamine(anhydrous)N-Acetylmuramyl-tripeptide | cytosol | - | EKAEDLHP_04242 | -
__Ecoli_panGEMs__AGM3PA: N-Acetyl-D-glucosamine(anhydrous)N-Acetylmuramyl-tripeptide amidase | N-Acetyl-D-glucosamine(anhydrous)N-Acetylmuramyl-tripeptide + H2O -> L-alanine-D-glutamate-meso-2,6-diaminoheptanedioate + N-Acetyl-D-glucosamine(anhydrous)N-Acetylmuramic acid | cytosol | - | EKAEDLHP_00885 | -
__Ecoli_panGEMs__AGM3PH: N-Acetyl-D-glucosamine(anhydrous)N-Acetylmuramyl-tripeptide beta -1,4-N-acetylglucosaminidase | N-Acetyl-D-glucosamine(anhydrous)N-Acetylmuramyl-tripeptide + H2O -> N-acetyl-D-glucosamine + 1,6-anhydrous-N-Acetylmuramyl-tripeptide | cytosol | - | EKAEDLHP_04307 | -
__Ecoli_panGEMs__AM3PA: Anhydrous-N-Acetylmuramyl-tripeptide amidase | 1,6-anhydrous-N-Acetylmuramyl-tripeptide + H2O -> L-alanine-D-glutamate-meso-2,6-diaminoheptanedioate + 1,6-anhydro-N-acetyl-beta-muramate | cytosol | - | EKAEDLHP_00885 | -
__Ecoli_panGEMs__SELNPS: Selenophosphate synthase | ATP(4-) + H2O + selanide -> adenosine 5'-monophosphate(2-) + phosphate + Selenophosphate | cytosol | - | EKAEDLHP_03648 | -
__Ecoli_panGEMs__R08224: selenophosphate:O-phospho-L-seryl-tRNASec selenium transferase | Ecoli_panGEMs__C16638 + H2O + Selenophosphate -> 2 phosphate + Ecoli_panGEMs__sectrna | cytosol | - | EKAEDLHP_01827 | -
__Ecoli_panGEMs__UPLA4FNT: Undecaprenyl phosphate-L-Ara4FN transferase | ditrans,polycis-undecaprenyl phosphate(2-) + UDP-4-deoxy-4-formamido-beta-L-arabinopyranose(2-) -> Undecaprenyl phosphate-4-amino-4-formyl-L-arabinose + UDP(3-) | cytosol | - | EKAEDLHP_03161 | -
__Ecoli_panGEMs__UPLA4FNF: Undecaprenyl phosphate-L-Ara4FN formylase | H2O + Undecaprenyl phosphate-4-amino-4-formyl-L-arabinose -> formate + Undecaprenyl phosphate-4-amino-4-deoxy-L-arabinose | cytosol | - | EKAEDLHP_03159 | -
__Ecoli_panGEMs__HEPT2: Heptosyltransferase II (LPS core synthesis) | ADP-L-glycero-beta-D-manno-heptose(2-) + heptosyl-(KDO)2-lipid A(6-) -> ADP(3-) + hydron + Heptosyl-heptosyl-kdo2-lipidA | cytosol | - | EKAEDLHP_01795 | -
__Ecoli_panGEMs__HEPK1: LPS heptose kinase I (LPS core synthesis) | ATP(4-) + Heptosyl-heptosyl-kdo2-lipidA -> ADP(3-) + hydron + Phospho-heptosyl-heptosyl-kdo2-lipidA | cytosol | - | EKAEDLHP_01787 | -
__Ecoli_panGEMs__HEPT3: Heptosyltransferase III (LPS core synthesis) | ADP-L-glycero-beta-D-manno-heptose(2-) + Phospho-heptosyl-heptosyl-kdo2-lipidA -> ADP(3-) + hydron + Heptosyl-phospho-heptosyl-heptosyl-kdo2-lipidA | cytosol | - | EKAEDLHP_01785 | -
__Ecoli_panGEMs__HEPK2: LPS heptose kinase II (LPS core synthesis) | ATP(4-) + Heptosyl-phospho-heptosyl-heptosyl-kdo2-lipidA -> ADP(3-) + hydron + Phospho-heptosyl-phospho-heptosyl-heptosyl-kdo2-lipidA | cytosol | - | GAP | -
__Ecoli_panGEMs__MOAT3C: 3-deoxy-D-manno-octulosonic acid transferase III (LPS core biosynthesis) | CMP-3-deoxy-beta-D-manno-octulosonate(2-) + Phospho-heptosyl-phospho-heptosyl-heptosyl-kdo2-lipidA -> cytidine 5'-monophosphate(2-) + hydron + Kdo-phospho-heptosyl-phospho-heptosyl-heptosyl-kdo2-lipidA | cytosol | - | GAP | -
__Ecoli_panGEMs__RHAT1: Rhamnosyltransferase I (LPS core biosynthesis) | dTDP-6-deoxy-beta-L-mannose(2-) + Kdo-phospho-heptosyl-phospho-heptosyl-heptosyl-kdo2-lipidA -> dTDP(3-) + hydron + Inner core oligosaccharide lipid A (E coli) | cytosol | - | GAP | -
__Ecoli_panGEMs__GLCTR1: Glucosyltransferase I (LPS core synthesis) | Inner core oligosaccharide lipid A (E coli) + UDP-alpha-D-glucose(2-) -> Glucosyl-inner core oligosaccharide lipid A + hydron + UDP(3-) | cytosol | - | EKAEDLHP_01786 | -
__Ecoli_panGEMs__GALT1: Galactosyltransferase I (LPS core synthesis) | Glucosyl-inner core oligosaccharide lipid A + UDP-alpha-D-glucose(2-) -> Galactosyl-glucosyl-inner core oligosaccharide lipid A + hydron + UDP(3-) | cytosol | - | GAP | -
__Ecoli_panGEMs__GLCTR2: Glucosyltransferase II (LPS core synthesis) | Galactosyl-glucosyl-inner core oligosaccharide lipid A + UDP-alpha-D-glucose(2-) -> Glucosyl-galactosyl-glucosyl-inner core oligosaccharide lipid A + hydron + UDP(3-) | cytosol | - | GAP | -
__Ecoli_panGEMs__GLCTR3: Glucosyltransferase III (LPS core synthesis) | Glucosyl-galactosyl-glucosyl-inner core oligosaccharide lipid A + UDP-alpha-D-glucose(2-) -> Glucosyl-glucosyl-galactosyl-glucosyl-inner core oligosaccharide lipid A + hydron + UDP(3-) | cytosol | - | GAP | -
__Ecoli_panGEMs__HEPT4: Heptosyltransferase IV (LPS core synthesis) | ADP-L-glycero-beta-D-manno-heptose(2-) + Glucosyl-glucosyl-galactosyl-glucosyl-inner core oligosaccharide lipid A -> ADP(3-) + Core oligosaccharide lipid A + hydron | cytosol | - | GAP | -
ATPM:2: ATP maintenance requirement | ATP(4-) + H2O -> ADP(3-) + hydron + phosphate | cytosol | - | EKAEDLHP_00263 or EKAEDLHP_01216 | -
__Ecoli_panGEMs__PRAIS: Phosphoribosylaminoimidazole synthase | ATP(4-) + 2-formamido-N(1)-(5-O-phosphonato-beta-D-ribosyl)acetamidine -> ADP(3-) + 5-amino-1-(5-phospho-D-ribosyl)imidazole + 2 hydron + phosphate | cytosol | - | EKAEDLHP_02919 | -
__Ecoli_panGEMs__AIRC2: Phosphoribosylaminoimidazole carboxylase | 5-amino-1-(5-phospho-D-ribosyl)imidazole + ATP(4-) + hydrogencarbonate -> 5-carboxylatoamino-1-(5-O-phosphonato-D-ribosyl)imidazole(3-) + ADP(3-) + hydron + phosphate | cytosol | - | EKAEDLHP_00433 | -
__Ecoli_panGEMs__PLIPA1E140pp: Phospholipase A1 (phosphatidylethanolamine, n-C14:0) (periplasm) | H2O + Phosphatidylethanolamine (ditetradecanoyl, n-C14:0) -> PE(0:0/14:0) + hydron + tetradecanoate | periplasm | - | EKAEDLHP_01574 | -
__Ecoli_panGEMs__PLIPA1E161pp: Phospholipase A1 (phosphatidylethanolamine, n-C16:1) (periplasm) | H2O + Phosphatidylethanolamine (dihexadec-9enoyl, n-C16:1) -> 2-Acyl-sn-glycero-3-phosphoethanolamine (n-C16:1) + hydron + palmitoleate | periplasm | - | EKAEDLHP_01574 | -
__Ecoli_panGEMs__LPLIPAL2G161: Lysophospholipase L2 (2-acylglycerophosphoglycerol, n-C16:1) | 2-Acyl-sn-glycero-3-phosphoglycerol (n-C16:1) + H2O -> sn-glycero-3-phosphoglycerol(1-) + hydron + palmitoleate | cytosol | - | EKAEDLHP_01570 | -
__Ecoli_panGEMs__LPLIPAL2G181: Lysophospholipase L2 (2-acylglycerophosphoglycerol, n-C18:1) | 2-Acyl-sn-glycero-3-phosphoglycerol (n-C18:1) + H2O -> sn-glycero-3-phosphoglycerol(1-) + hydron + oleate | cytosol | - | EKAEDLHP_01570 | -
__Ecoli_panGEMs__LPLIPAL2E141: Lysophospholipase L2 (2-acylglycerophosphoethanolamine, n-C14:1) | 2-Acyl-sn-glycero-3-phosphoethanolamine (n-C14:1) + H2O -> glycerophosphatidylethanolamine + hydron + myristoleate | cytosol | - | EKAEDLHP_01570 | -
__Ecoli_panGEMs__LPLIPAL2E161: Lysophospholipase L2 (2-acylglycerophosphoethanolamine, n-C16:1) | 2-Acyl-sn-glycero-3-phosphoethanolamine (n-C16:1) + H2O -> glycerophosphatidylethanolamine + hydron + palmitoleate | cytosol | - | EKAEDLHP_01570 | -
__Ecoli_panGEMs__LPLIPAL2E181: Lysophospholipase L2 (2-acylglycerophosphoethanolamine, n-C18:1) | 2-Acyl-sn-glycero-3-phosphoethanolamine (n-C18:1) + H2O -> glycerophosphatidylethanolamine + hydron + oleate | cytosol | - | EKAEDLHP_01570 | -
__Ecoli_panGEMs__LPLIPAL2G180: Lysophospholipase L2 (2-acylglycerophosphoglycerol, n-C18:0) | 2-Acyl-sn-glycero-3-phosphoglycerol (n-C18:0) + H2O -> sn-glycero-3-phosphoglycerol(1-) + hydron + octadecanoate | cytosol | - | EKAEDLHP_01570 | -
__Ecoli_panGEMs__LPLIPAL2G141: Lysophospholipase L2 (2-acylglycerophosphoglycerol, n-C14:1) | 2-Acyl-sn-glycero-3-phosphoglycerol (n-C14:1) + H2O -> sn-glycero-3-phosphoglycerol(1-) + hydron + myristoleate | cytosol | - | EKAEDLHP_01570 | -
__Ecoli_panGEMs__PLIPA1E120pp: Phospholipase A1 (phosphatidylethanolamine, n-C12:0) (periplasm) | H2O + Phosphatidylethanolamine (didodecanoyl, n-C12:0) -> 2-Acyl-sn-glycero-3-phosphoethanolamine (n-C12:0) + dodecanoate + hydron | periplasm | - | EKAEDLHP_01574 | -
__Ecoli_panGEMs__ALPATE160pp: Apolipoprotein N-acyltransferase (phosphatidylethanolamine, periplasm) | Applipoprotein + 1,2-dihexadecanoyl-sn-glycero-3-phosphoethanolamine zwitterion -> 2-hexadecanoyl-sn-glycero-3-phosphoethanolamine zwitterion + Lipoprotein | periplasm | - | EKAEDLHP_03736 and EKAEDLHP_00256 | -
__Ecoli_panGEMs__PLIPA1E181pp: Phospholipase A1 (phosphatidylethanolamine, n-C18:1) (periplasm) | H2O + Phosphatidylethanolamine (dioctadec-11-enoyl, n-C18:1) -> 2-Acyl-sn-glycero-3-phosphoethanolamine (n-C18:1) + hydron + oleate | periplasm | - | EKAEDLHP_01574 | -
__Ecoli_panGEMs__PGPP140pp: Phosphatidylglycerol phosphate phosphatase (periplasm, n-C14:0) | H2O + Phosphatidylglycerophosphate (ditetradecanoyl, n-C14:0) -> Phosphatidylglycerol (ditetradecanoyl, n-C14:0) + phosphate | periplasm | - | EKAEDLHP_00532 or EKAEDLHP_04151 | -
__Ecoli_panGEMs__PLIPA1G140pp: Phospholipase A1 (phosphatidylglycerol, n-C14:0) (periplasm) | H2O + Phosphatidylglycerol (ditetradecanoyl, n-C14:0) -> 2-Acyl-sn-glycero-3-phosphoglycerol (n-C14:0) + hydron + tetradecanoate | periplasm | - | EKAEDLHP_01574 | -
__Ecoli_panGEMs__PLIPA2G140pp: Phospholipase A2 (phosphatidylglycerol, n-C14:0) (periplasm) | H2O + Phosphatidylglycerol (ditetradecanoyl, n-C14:0) -> 1-tetradecanoyl-sn-glycero-3-phospho-(1'-sn-glycerol)(1-) + hydron + tetradecanoate | periplasm | - | EKAEDLHP_01574 | -
__Ecoli_panGEMs__CLPNS140pp: Cardiolipin synthase (periplasmic, n-C14:0) | 2 Phosphatidylglycerol (ditetradecanoyl, n-C14:0) <-> Cardiolipin (tetratetradecanoyl, n-C14:0) + glycerol | periplasm | - | EKAEDLHP_04183 or EKAEDLHP_00127 | -
__Ecoli_panGEMs__CLPNH140pp: Cardiolipin hydrolase (periplasm, n-C14:0) | Cardiolipin (tetratetradecanoyl, n-C14:0) + H2O -> hydron + 1,2-dimyrsitoylphosphatidate(2-) + Phosphatidylglycerol (ditetradecanoyl, n-C14:0) | periplasm | - | - | -
__Ecoli_panGEMs__PLIPA2A140pp: Phospholipase A2 (phosphatidate, n-C14:0) (periplasm) | H2O + 1,2-dimyrsitoylphosphatidate(2-) -> 1-tetradecanoyl-sn-glycerol 3-phosphate + hydron + tetradecanoate | periplasm | - | EKAEDLHP_01574 | -
__Ecoli_panGEMs__LPLIPAL1A140pp: Lysophospholipase L1 (2-acylglycerophosphotidate, n-C14:0) (periplasm) | 1-tetradecanoyl-sn-glycerol 3-phosphate + H2O -> sn-glycerol 3-phosphate(2-) + hydron + tetradecanoate | periplasm | - | EKAEDLHP_00454 | -
__Ecoli_panGEMs__PLIPA1A140pp: Phospholipase A1 (phosphatidate, n-C14:0) (periplasm) | H2O + 1,2-dimyrsitoylphosphatidate(2-) -> 2-tetradecanoyl-sn-glycerol 3-phosphate + tetradecanoate | periplasm | - | EKAEDLHP_01574 | -
__Ecoli_panGEMs__CLPNS180pp: Cardiolipin synthase (periplasmic, n-C18:0) | 2 Phosphatidylglycerol (dioctadecanoyl, n-C18:0) <-> Cardiolipin (tetraoctadecanoyl, n-C18:0) + glycerol | periplasm | - | EKAEDLHP_04183 or EKAEDLHP_00127 | -
__Ecoli_panGEMs__CLPNH180pp: Cardiolipin hydrolase (periplasm, n-C18:0) | Cardiolipin (tetraoctadecanoyl, n-C18:0) + H2O -> hydron + 1,2-dioctadecanoyl-sn-glycerol 3-phosphate + Phosphatidylglycerol (dioctadecanoyl, n-C18:0) | periplasm | - | - | -
__Ecoli_panGEMs__PAPA180pp: Phosphatidate phosphatase (periplasmic, n-C18:0) | H2O + 1,2-dioctadecanoyl-sn-glycerol 3-phosphate -> 1,2-dioctadecanoyl-sn-glycerol + phosphate | periplasm | - | EKAEDLHP_04151 | -
__Ecoli_panGEMs__PLIPA2A180pp: Phospholipase A2 (phosphatidate, n-C18:0) (periplasm) | H2O + 1,2-dioctadecanoyl-sn-glycerol 3-phosphate -> 1-stearoyl-sn-glycero-3-phosphate(2-) + hydron + octadecanoate | periplasm | - | EKAEDLHP_01574 | -
__Ecoli_panGEMs__PLIPA1A180pp: Phospholipase A1 (phosphatidate, n-C18:0) (periplasm) | H2O + 1,2-dioctadecanoyl-sn-glycerol 3-phosphate -> 2-octadecanoyl-sn-glycerol 3-phosphate + octadecanoate | periplasm | - | EKAEDLHP_01574 | -
__Ecoli_panGEMs__PLIPA1G180pp: Phospholipase A1 (phosphatidylglycerol, n-C18:0) (periplasm) | H2O + Phosphatidylglycerol (dioctadecanoyl, n-C18:0) -> 2-Acyl-sn-glycero-3-phosphoglycerol (n-C18:0) + hydron + octadecanoate | periplasm | - | EKAEDLHP_01574 | -
__Ecoli_panGEMs__PLIPA2G180pp: Phospholipase A2 (phosphatidylglycerol, n-C18:0) (periplasm) | H2O + Phosphatidylglycerol (dioctadecanoyl, n-C18:0) -> 1-octadecanoyl-sn-glycero-3-phospho-(1'-sn-glycerol)(1-) + hydron + octadecanoate | periplasm | - | EKAEDLHP_01574 | -
__Ecoli_panGEMs__CLPNS181pp: Cardiolipin synthase (periplasmic, n-C18:1) | 2 Phosphatidylglycerol (dioctadec-11-enoyl, n-C18:1) <-> Cardiolipin (tetraoctadec-11-enoyl, n-C18:1) + glycerol | periplasm | - | EKAEDLHP_04183 or EKAEDLHP_00127 | -
__Ecoli_panGEMs__CLPNH181pp: Cardiolipin hydrolase (periplasm, n-C18:1) | Cardiolipin (tetraoctadec-11-enoyl, n-C18:1) + H2O -> hydron + 1,2-dioctadec-11-enoyl-sn-glycerol 3-phosphate + Phosphatidylglycerol (dioctadec-11-enoyl, n-C18:1) | periplasm | - | - | -
__Ecoli_panGEMs__PLIPA1A181pp: Phospholipase A1 (phosphatidate, n-C18:1) (periplasm) | H2O + 1,2-dioctadec-11-enoyl-sn-glycerol 3-phosphate -> 2-octadec-11-enoyl-sn-glycerol 3-phosphate + oleate | periplasm | - | EKAEDLHP_01574 | -
__Ecoli_panGEMs__PLIPA2A181pp: Phospholipase A2 (phosphatidate, n-C18:1) (periplasm) | H2O + 1,2-dioctadec-11-enoyl-sn-glycerol 3-phosphate -> 1-octadec-11-enoyl-sn-glycerol 3-phosphate + hydron + oleate | periplasm | - | EKAEDLHP_01574 | -
__Ecoli_panGEMs__LPLIPAL1A181pp: Lysophospholipase L1 (2-acylglycerophosphotidate, n-C18:1) (periplasm) | 1-octadec-11-enoyl-sn-glycerol 3-phosphate + H2O -> sn-glycerol 3-phosphate(2-) + hydron + oleate | periplasm | - | EKAEDLHP_00454 | -
__Ecoli_panGEMs__PAPA181pp: Phosphatidate phosphatase (periplasmic, n-C18:1) | H2O + 1,2-dioctadec-11-enoyl-sn-glycerol 3-phosphate -> 1,2-di-[(11Z)-octadecenoyl]glycerol + phosphate | periplasm | - | EKAEDLHP_04151 | -